filtered-Reactions.tbl (DriesClose/Validation-PaRMMoSaHN): 2'-deoxy-alpha-D-ribose 1-phosphate degradation
Organism: an organism or community that the file does not name
6 reactions and 6 genes.

1. D-Ribose 1,5-phosphomutase (rxn00778_c0), EC 5.4.2.7, 2.7.5.6
   Ribose 1-phosphate <=> ribose-5-phosphate  (cytosol)
   Genes: HFBJIN_05355 or HFBJIN_16230

2. butanal:NAD+ oxidoreductase (CoA-acylating) (rxn00869_c0), EC 1.2.1.57
   NAD + CoA + Butanal <=> H+ + NADH + Butyryl-CoA  (cytosol)
   Genes: HFBJIN_01535 or HFBJIN_19615

3. 2-Deoxy-D-ribose 1-phosphate 1,5-phosphomutase (rxn01986_c0), EC 5.4.2.7, 2.7.5.6
   deoxyribose-1-phosphate <=> deoxyribose-5-phosphate  (cytosol)
   Genes: HFBJIN_16230

4. 2-deoxy-D-ribose-5-phosphate acetaldehyde-lyase (D-glyceraldehyde-3-phosphate-forming) (rxn00784_c0), EC 4.1.2.4
   deoxyribose-5-phosphate <=> Acetaldehyde + Glyceraldehyde3-phosphate  (cytosol)
   Genes: HFBJIN_16195 or HFBJIN_21050

5. acetaldehyde:NAD+ oxidoreductase (CoA-acetylating) (rxn00171_c0), EC 1.2.1.10
   NAD + CoA + Acetaldehyde <=> H+ + NADH + Acetyl-CoA  (cytosol)
   Genes: HFBJIN_19615

6. D-Ribose 1,5-phosphomutase (rxn15115_c0), EC 5.4.2.7, 2.7.5.6
   Ribose 1-phosphate <=> alpha-D-Ribose 5-phosphate  (cytosol)
   Genes: HFBJIN_05355 or HFBJIN_16230

Genes: HFBJIN_19615, HFBJIN_05355, HFBJIN_16230, HFBJIN_16195, HFBJIN_21050, HFBJIN_01535